L-rhamnose degradation I in an organism or community that the file does not name
Subsystem of output_pathwaytools_HS (PaulineGHG/aucomana), a genome-scale metabolic model of an organism or community that the file does not name. It holds 5 reactions and 4 genes.

- α-L-rhamnopyranose => β-L-rhamnopyranose in the cytosol. L-rhamnose 1-epimerase, encoded by EcHS_A4129.
- β-L-rhamnopyranose <=> keto-L-rhamnulose in the cytosol. L-rhamnose isomerase, encoded by EcHS_A4132.
- keto-L-rhamnulose => L-rhamnulofuranose in the cytosol. RXN-15356, no gene assigned.
- L-rhamnulofuranose + ATP => H+ + L-rhamnulose 1-phosphate + ADP in the cytosol. rhamnulokinase, encoded by EcHS_A4133.
- L-rhamnulose 1-phosphate <=> (S)-lactaldehyde + glycerone phosphate in the cytosol. rhamnulose-1-phosphate aldolase, encoded by EcHS_A4130.

Genes: EcHS_A4132, EcHS_A4133, EcHS_A4130, EcHS_A4129